Thiamine metabolism in Fusobacterium nucleatum subsp. vincentii 3_1_27
Subsystem of AGORA 1.03 Fusobacterium nucleatum subsp. vincentii 3_1_27, a genome-scale metabolic model of Fusobacterium nucleatum subsp. vincentii 3_1_27. It holds 7 reactions and 10 genes.

1. 4-amino-5-hydroxymethyl-2-methylpyrimidine synthetase
   5-amino-1-(5-phospho-D-ribosyl)imidazole + H2O -> 4-Amino-5-hydroxymethyl-2-methylpyrimidine + glycolaldehyde + 0.5 O2 + phosphate  (cytosol)
   Genes: 469602.3.peg.1550

2. hydroxymethylpyrimidine kinase (ATP), EC 2.7.1.49
   4-Amino-5-hydroxymethyl-2-methylpyrimidine + ATP -> 4-Amino-2-methyl-5-phosphomethylpyrimidine + ADP + H+  (cytosol)
   Genes: 469602.3.peg.1548

3. phosphomethylpyrimidine kinase, EC 2.7.4.7
   4-Amino-2-methyl-5-phosphomethylpyrimidine + ATP -> 2-Methyl-4-amino-5-hydroxymethylpyrimidine diphosphate + ADP  (cytosol)
   Genes: 469602.3.peg.1548

4. thiamine-phosphate diphosphorylase, EC 2.5.1.3
   2-Methyl-4-amino-5-hydroxymethylpyrimidine diphosphate + 4-Methyl-5-(2-phosphoethyl)-thiazole + H+ -> Diphosphate + Thiamin monophosphate  (cytosol)
   Genes: 469602.3.peg.1549 and 469602.3.peg.1555

5. 4-amino-2-methyl-5-phosphomethylpyrimidine synthetase
   5-amino-1-(5-phospho-D-ribosyl)imidazole + H2O + NAD+ -> 4-Amino-2-methyl-5-phosphomethylpyrimidine + 2 Formate + 3 H+ + NADH  (cytosol)
   Genes: 469602.3.peg.1550

6. thiazole phosphate synthesis
   ATP + L-cysteine + 1-deoxy-D-xylulose 5-phosphate + L-tyrosine -> 4-Hydroxy-benzyl alcohol + 4-Methyl-5-(2-phosphoethyl)-thiazole + L-alanine + AMP + CO2 + H2O + H+ + Diphosphate  (cytosol)
   Genes: 469602.3.peg.1551 and 469602.3.peg.1552 and 469602.3.peg.1553 and 469602.3.peg.1554 and 469602.3.peg.369

7. Thiamin Pyrophosphokinase (Ec 2.7.6.2)
   ATP + Thiamin -> AMP + H+ + Thiamine diphosphate  (cytosol)
   Genes: 469602.3.peg.1063